One subsystem of AGORA2 Acinetobacter pittii ANC 3678, a genome-scale metabolic model of Acinetobacter pittii ANC 3678, version 2.01: 319 reactions (part 1 of 2).

- 2-Hydroxyphenylacetate [extracellular space] <=> 2-Hydroxyphenylacetate [periplasm]. 2-Hydroxyphenylacetate diffusion extracellular to periplasm, no gene assigned.
- 2-Hydroxyphenylacetate [periplasm] + H+ [periplasm] <=> 2-Hydroxyphenylacetate [cytosol] + H+ [cytosol]. 2-Hydroxyphenylacetate transport in via proton symport reversible, periplasmatic, no gene assigned.
- 4-Aminobutanoate [extracellular space] <=> 4-Aminobutanoate [periplasm]. 4-Aminobutanoate diffusion extracellular to periplasm, no gene assigned.
- 4-Aminobutanoate [periplasm] + H+ [periplasm] <=> 4-Aminobutanoate [cytosol] + H+ [cytosol]. Transport of 4-Aminobutyrate  via Proton Symport, Reversible, periplasmatic, no gene assigned.
- (4-hydroxyphenyl)acetaldehyde [extracellular space] <=> (4-hydroxyphenyl)acetaldehyde [periplasm]. (4-hydroxyphenyl)acetaldehyde diffusion extracellular to periplasm, no gene assigned.
- (4-hydroxyphenyl)acetaldehyde [periplasm] + H+ [periplasm] <=> (4-hydroxyphenyl)acetaldehyde [cytosol] + H+ [cytosol]. (4-hydroxyphenyl)acetaldehyde transport in via proton symport reversible, periplasmatic, no gene assigned.
- 7-Aminoclonazepam [extracellular space] <=> 7-Aminoclonazepam [periplasm]. 7-Aminoclonazepam diffusion extracellular to periplasm, no gene assigned.
- 7-Aminoclonazepam [periplasm] <=> 7-Aminoclonazepam [cytosol]. 7-Aminoclonazepam transport, reversible, hypothetical reaction, periplasmatic, no gene assigned.
- Acetoacetate [extracellular space] <=> Acetoacetate [periplasm]. acetoacetate diffusion extracellular to periplasm, no gene assigned.
- Acetoacetate [periplasm] + H+ [periplasm] <=> Acetoacetate [cytosol] + H+ [cytosol]. Acetoacetate Transport via Proton Symport, periplasmatic, no gene assigned.
- Acetaldehyde [extracellular space] <=> Acetaldehyde [periplasm]. acetaldehyde diffusion extracellular to periplasm, no gene assigned.
- Acetaldehyde [periplasm] <=> Acetaldehyde [cytosol]. Acetaldehyde Reversible Transport, periplasmatic, no gene assigned.
- N-acetyl-D-glucosamine [extracellular space] <=> N-acetyl-D-glucosamine [periplasm]. N-acetyl-D-glucosamine diffusion extracellular to periplasm, no gene assigned.
- N-acetyl-D-glucosamine [periplasm] + Phosphoenolpyruvate [cytosol] => N-acetyl-D-glucosamine 6-phosphate(2-) [cytosol] + Pyruvate [cytosol]. N-Acetyl-D-glucosamine transport via PEP:Pyr PTS, periplasmatic, no gene assigned.
- Acetate [extracellular space] <=> Acetate [periplasm]. acetate diffusion extracellular to periplasm, no gene assigned.
- Acetate [periplasm] <=> Acetate [cytosol]. acetate transporter, periplasmatic, no gene assigned.
- Adenine [extracellular space] <=> Adenine [periplasm]. Adenine diffusion extracellular to periplasm, no gene assigned.
- 2-Oxoglutarate [extracellular space] <=> 2-Oxoglutarate [periplasm]. 2-Oxoglutarate diffusion extracellular to periplasm, no gene assigned.
- 2-Oxoglutarate [periplasm] + H+ [periplasm] <=> 2-Oxoglutarate [cytosol] + H+ [cytosol]. 2-oxoglutarate reversible transport via symport, periplasmatic, no gene assigned.
- L-alanyl-L-aspartate [extracellular space] <=> L-alanyl-L-aspartate [periplasm]. L-alanyl-L-aspartate diffusion extracellular to periplasm, no gene assigned.
- L-alanyl-L-aspartate [periplasm] + ATP [cytosol] + H2O [cytosol] => ADP [cytosol] + L-alanyl-L-aspartate [cytosol] + H+ [cytosol] + phosphate [cytosol]. L-alanyl-L-aspartate transport via ABC system, periplasmatic, no gene assigned.
- L-alanyl-L-glutamine [extracellular space] <=> L-alanyl-L-glutamine [periplasm]. L-alanyl-L-glutamine diffusion extracellular to periplasm, no gene assigned.
- L-alanyl-L-glutamine [periplasm] + ATP [cytosol] + H2O [cytosol] => ADP [cytosol] + L-alanyl-L-glutamine [cytosol] + H+ [cytosol] + phosphate [cytosol]. L-alanyl-L-glutamine transport via ABC system, periplasmatic, no gene assigned.
- L-alanyl-L-glutamate [extracellular space] <=> L-alanyl-L-glutamate [periplasm]. L-alanyl-L-glutamate diffusion extracellular to periplasm, no gene assigned.
- L-alanyl-L-glutamate [periplasm] + ATP [cytosol] + H2O [cytosol] => ADP [cytosol] + L-alanyl-L-glutamate [cytosol] + H+ [cytosol] + phosphate [cytosol]. L-alanyl-L-glutamate transport via ABC system, periplasmatic, no gene assigned.
- L-alanylglycine [extracellular space] <=> L-alanylglycine [periplasm]. L-alanylglycine diffusion extracellular to periplasm, no gene assigned.
- L-alanylglycine [periplasm] + ATP [cytosol] + H2O [cytosol] => ADP [cytosol] + L-alanylglycine [cytosol] + H+ [cytosol] + phosphate [cytosol]. L-alanylglycine transport via ABC system, periplasmatic, no gene assigned.
- L-alanyl-L-histidine [extracellular space] <=> L-alanyl-L-histidine [periplasm]. L-alanyl-L-histidine diffusion extracellular to periplasm, no gene assigned.
- L-alanyl-L-histidine [periplasm] + ATP [cytosol] + H2O [cytosol] => ADP [cytosol] + L-alanyl-L-histidine [cytosol] + H+ [cytosol] + phosphate [cytosol]. L-alanyl-L-histidine transport via ABC system, periplasmatic, no gene assigned.
- L-alanyl-L-leucine [extracellular space] <=> L-alanyl-L-leucine [periplasm]. L-alanyl-L-leucine diffusion extracellular to periplasm, no gene assigned.
- L-alanyl-L-leucine [periplasm] + ATP [cytosol] + H2O [cytosol] => ADP [cytosol] + L-alanyl-L-leucine [cytosol] + H+ [cytosol] + phosphate [cytosol]. L-alanyl-L-leucine transport via ABC system, periplasmatic, no gene assigned.
- L-alanyl-L-threonine [extracellular space] <=> L-alanyl-L-threonine [periplasm]. L-alanyl-L-threonine diffusion extracellular to periplasm, no gene assigned.
- L-alanyl-L-threonine [periplasm] + ATP [cytosol] + H2O [cytosol] => ADP [cytosol] + L-alanyl-L-threonine [cytosol] + H+ [cytosol] + phosphate [cytosol]. L-alanyl-L-threonine transport via ABC system, periplasmatic, no gene assigned.
- D-alanine [extracellular space] <=> D-alanine [periplasm]. D-alanine diffusion extracellular to periplasm, no gene assigned.
- D-alanine [periplasm] + H+ [periplasm] <=> D-alanine [cytosol] + H+ [cytosol]. D-Alanine Transport via Proton Symport, periplasmatic, no gene assigned.
- L-alanine [extracellular space] <=> L-alanine [periplasm]. L-alanine diffusion extracellular to periplasm, no gene assigned.
- L-alanine [periplasm] <=> L-alanine [cytosol]. Transport of Alanine via Pat4, periplasmatic, no gene assigned.
- L-alanine [periplasm] + Sodium [periplasm] => L-alanine [cytosol] + Sodium [cytosol]. Alanine-Sodium Symporter, periplasmatic, no gene assigned.
- Allantoin [extracellular space] <=> Allantoin [periplasm]. Allantoin diffusion extracellular to periplasm, no gene assigned.
- Allantoin [periplasm] + H+ [periplasm] <=> Allantoin [cytosol] + H+ [cytosol]. Allatoin transport in via proton symport, periplasmatic, no gene assigned.
- 7-Amino Nitrozepam [extracellular space] <=> 7-Amino Nitrozepam [periplasm]. 7-Amino Nitrozepam diffusion extracellular to periplasm, no gene assigned.
- 7-Amino Nitrozepam [periplasm] <=> 7-Amino Nitrozepam [cytosol]. 7-Amino Nitrozepam transport, reversible, hypothetical reaction, periplasmatic, no gene assigned.
- L-arabinose [extracellular space] <=> L-arabinose [periplasm]. L-arabinose diffusion extracellular to periplasm, no gene assigned.
- L-arabinose [periplasm] + ATP [cytosol] + H2O [cytosol] => ADP [cytosol] + L-arabinose [cytosol] + H+ [cytosol] + phosphate [cytosol]. L-arabinose transport via ABC system, periplasmatic (EC 3.6.3.17), no gene assigned.
- Arbutin [extracellular space] <=> Arbutin [periplasm]. Arbutin diffusion extracellular to periplasm, no gene assigned.
- Arbutin [periplasm] + Phosphoenolpyruvate [cytosol] => Arbutin 6-phosphate [cytosol] + Pyruvate [cytosol]. arbutin transport via PEP:Pyr PTS, periplasmatic, no gene assigned.
- L-arginine [extracellular space] <=> L-arginine [periplasm]. L-arginine diffusion extracellular to periplasm, no gene assigned.
- L-arginine [periplasm] + H+ [periplasm] => L-arginine [cytosol] + H+ [cytosol]. L arginine transport in via proton symport, periplasmatic, no gene assigned.
- L-arginine [periplasm] + Ornithine [cytosol] <=> L-arginine [cytosol] + Ornithine [periplasm]. Y+Lat2 Utilized Transport, periplasmatic, no gene assigned.
- ATP [cytosol] + H2O [cytosol] + Ornithine [periplasm] => ADP [cytosol] + H+ [cytosol] + Ornithine [cytosol] + phosphate [cytosol]. ornithine transport via ABC system, periplasmatic (EC 3.6.3.21), no gene assigned.
- H+ [periplasm] + Ornithine [periplasm] <=> H+ [cytosol] + Ornithine [cytosol]. orntithine reversible transport in via proton symport, periplasmatic, no gene assigned.
- Ornithine [extracellular space] <=> Ornithine [periplasm]. Ornithine diffusion extracellular to periplasm, no gene assigned.
- L-aspartate [extracellular space] <=> L-aspartate [periplasm]. L-aspartate diffusion extracellular to periplasm, no gene assigned.
- L-aspartate [periplasm] + 2 H+ [periplasm] => L-aspartate [cytosol] + 2 H+ [cytosol]. Aspartate transport via proton symport (2 H) irreversible, periplasmatic, no gene assigned.
- L-aspartate [periplasm] + H+ [periplasm] <=> L-aspartate [cytosol] + H+ [cytosol]. L-aspartate reversible transport via proton symport, periplasmatic, no gene assigned.
- (R)-3-hydroxybutyrate [extracellular space] <=> (R)-3-hydroxybutyrate [periplasm]. (R)-3-hydroxybutyrate diffusion extracellular to periplasm, no gene assigned.
- (R)-3-hydroxybutyrate [periplasm] <=> (R)-3-hydroxybutyrate [cytosol]. Transport of (R)-3-hydroxybutanoate [extraorganism-cytosol](passive), periplasmatic, no gene assigned.
- butanesulfonate [extracellular space] <=> butanesulfonate [periplasm]. butanesulfonate diffusion extracellular to periplasm, no gene assigned.
- ATP [cytosol] + butanesulfonate [periplasm] + H2O [cytosol] => ADP [cytosol] + butanesulfonate [cytosol] + H+ [cytosol] + phosphate [cytosol]. butanesulfonate transport via ABC system, periplasmatic, no gene assigned.
- Butyrate [extracellular space] <=> Butyrate [periplasm]. butyrate diffusion extracellular to periplasm, no gene assigned.
- Butyrate [periplasm] + H+ [periplasm] <=> Butyrate [cytosol] + H+ [cytosol]. Butyrate Transport via Proton Symport, Reversible, periplasmatic, no gene assigned.
- chenodeoxycholate [extracellular space] <=> chenodeoxycholate [periplasm]. chenodeoxycholate diffusion extracellular to periplasm, no gene assigned.
- calcium(2+) [extracellular space] <=> calcium(2+) [periplasm]. calcium(2+) diffusion extracellular to periplasm (EC 3.6.3.8), no gene assigned.
- calcium(2+) [periplasm] + H+ [cytosol] => calcium(2+) [cytosol] + H+ [periplasm]. Calcium transport via proton antiport, irreversible, periplasmatic, no gene assigned.
- ATP [cytosol] + Cadmium [cytosol] + H2O [cytosol] => ADP [cytosol] + Cadmium [periplasm] + H+ [cytosol] + phosphate [cytosol]. cadmium transport out via ABC system, periplasmatic, no gene assigned.
- Cadmium [cytosol] + H+ [periplasm] + potassium [periplasm] <=> Cadmium [periplasm] + H+ [cytosol] + potassium [cytosol]. cadmium transport out via antiport, reversible, periplasmatic, no gene assigned.
- Cadmium [extracellular space] <=> Cadmium [periplasm]. Cadmium diffusion extracellular to periplasm, no gene assigned.
- potassium [periplasm] <=> potassium [cytosol]. potassium transport via uniport reversible (facilitated diffusion), periplasmatic, no gene assigned.
- H+ [periplasm] + potassium [cytosol] => H+ [cytosol] + potassium [periplasm]. potassium proton antiporter irreversible, periplasmatic, no gene assigned.
- potassium [extracellular space] <=> potassium [periplasm]. potassium diffusion extracellular to periplasm, no gene assigned.
- H+ [periplasm] + potassium [periplasm] + Zinc [cytosol] <=> H+ [cytosol] + potassium [cytosol] + Zinc [periplasm]. ZN2t4, periplasmatic, no gene assigned.
- Zinc [extracellular space] <=> Zinc [periplasm]. Zinc diffusion extracellular to periplasm, no gene assigned.
- ATP [cytosol] + H2O [cytosol] + Zinc [periplasm] => ADP [cytosol] + H+ [cytosol] + phosphate [cytosol] + Zinc [cytosol]. zinc transport via ABC system, periplasmatic (EC 3.6.3.5), no gene assigned.
- L-cysteinylglycine [extracellular space] <=> L-cysteinylglycine [periplasm]. L-cysteinylglycine diffusion extracellular to periplasm, no gene assigned.
- ATP [cytosol] + L-cysteinylglycine [periplasm] + H2O [cytosol] => ADP [cytosol] + L-cysteinylglycine [cytosol] + H+ [cytosol] + phosphate [cytosol]. L-cysteinylglycine transport via ABC system, periplasmatic, no gene assigned.
- Chloramphenicol [extracellular space] <=> Chloramphenicol [periplasm]. Chloramphenicol diffusion extracellular to periplasm, no gene assigned.
- Chloramphenicol [periplasm] <=> Chloramphenicol [cytosol]. Chloramphenicol transport, reversible, hypothetical reaction, periplasmatic, no gene assigned.
- Cholate [extracellular space] <=> Cholate [periplasm]. Cholate diffusion extracellular to periplasm, no gene assigned.
- Choline [extracellular space] <=> Choline [periplasm]. Choline diffusion extracellular to periplasm, no gene assigned.
- Choline [periplasm] + H+ [periplasm] <=> Choline [cytosol] + H+ [cytosol]. choline transport via proton symport, reversible, periplasmatic, no gene assigned.
- Citrate [extracellular space] <=> Citrate [periplasm]. Citrate diffusion extracellular to periplasm, no gene assigned.
- Citrate [periplasm] + H+ [periplasm] => Citrate [cytosol] + H+ [cytosol]. citrate transport in via proton symport, periplasmatic, no gene assigned.
- Chloride [extracellular space] <=> Chloride [periplasm]. Chloride diffusion extracellular to periplasm, no gene assigned.
- Chloride [periplasm] <=> Chloride [cytosol]. Major Facilitator(MFS) TCDB:2.A.1.14.6, periplasmatic, no gene assigned.
- CO2 [extracellular space] <=> CO2 [periplasm]. carbon dioxide diffusion extracellular to periplasm, no gene assigned.
- CO2 [periplasm] <=> CO2 [cytosol]. CO2 Transporter via Diffusion, periplasmatic, no gene assigned.
- Co2+ [extracellular space] <=> Co2+ [periplasm]. Co2+ diffusion extracellular to periplasm, no gene assigned.
- Co2+ [cytosol] <=> Co2+ [periplasm]. cobalt transport in/out via permease (no H+), periplasmatic, no gene assigned.
- cytosine [extracellular space] <=> cytosine [periplasm]. cytosine diffusion extracellular to periplasm, no gene assigned.
- cytosine [periplasm] + H+ [periplasm] => cytosine [cytosol] + H+ [cytosol]. cytosine transport in via proton symport, periplasmatic, no gene assigned.
- Cu2+ [extracellular space] <=> Cu2+ [periplasm]. Cu2+ diffusion extracellular to periplasm, no gene assigned.
- ATP [cytosol] + Cu2+ [periplasm] + H2O [cytosol] => ADP [cytosol] + Cu2+ [cytosol] + H+ [cytosol] + phosphate [cytosol]. Copper transport via ABC system, periplasmatic, no gene assigned.
- ATP [cytosol] + Cu2+ [cytosol] + H2O [cytosol] => ADP [cytosol] + Cu2+ [periplasm] + H+ [cytosol] + phosphate [cytosol]. Copper export via ATPase, periplasmatic, no gene assigned.
- Cyanate [extracellular space] <=> Cyanate [periplasm]. Cyanate diffusion extracellular to periplasm, no gene assigned.
- Cyanate [periplasm] + H+ [periplasm] => Cyanate [cytosol] + H+ [cytosol]. Cyanate transport via proton symport, periplasmatic, no gene assigned.
- Clonazepam [extracellular space] <=> Clonazepam [periplasm]. Clonazepam diffusion extracellular to periplasm, no gene assigned.
- Clonazepam [periplasm] <=> Clonazepam [cytosol]. Clonazepam transport, reversible, hypothetical reaction, periplasmatic, no gene assigned.
- deoxycholic acid [extracellular space] <=> deoxycholic acid [periplasm]. deoxycholic acid diffusion extracellular to periplasm, no gene assigned.
- glycochenodeoxycholate [extracellular space] <=> glycochenodeoxycholate [periplasm]. glycochenodeoxycholate diffusion extracellular to periplasm, no gene assigned.
- Ethanolamine [extracellular space] <=> Ethanolamine [periplasm]. etha[c] diffusion extracellular to periplasm, no gene assigned.
- Ethanolamine [periplasm] + H+ [periplasm] => Ethanolamine [cytosol] + H+ [cytosol]. Ethanolamine transport in via proton symport, periplasmatic, no gene assigned.
- ethanesulfonate [extracellular space] <=> ethanesulfonate [periplasm]. ethanesulfonate diffusion extracellular to periplasm, no gene assigned.
- ATP [cytosol] + ethanesulfonate [periplasm] + H2O [cytosol] => ADP [cytosol] + ethanesulfonate [cytosol] + H+ [cytosol] + phosphate [cytosol]. ethanesulfonate transport via ABC system, periplasmatic, no gene assigned.
- Ethanol [extracellular space] <=> Ethanol [periplasm]. ethanol diffusion extracellular to periplasm, no gene assigned.
- Ethanol [periplasm] + H+ [periplasm] <=> Ethanol [cytosol] + H+ [cytosol]. ethanol reversible transport via proton symport, periplasmatic, no gene assigned.
- Fe2+ [extracellular space] <=> Fe2+ [periplasm]. Fe2+ diffusion extracellular to periplasm, no gene assigned.
- ATP [cytosol] + Fe2+ [periplasm] + H2O [cytosol] => ADP [cytosol] + Fe2+ [cytosol] + H+ [cytosol] + phosphate [cytosol]. iron (II) transport via ABC system, periplasmatic, no gene assigned.
- Fe3+ [extracellular space] <=> Fe3+ [periplasm]. Fe3+ diffusion extracellular to periplasm, no gene assigned.
- ATP [cytosol] + Fe3+ [periplasm] + H2O [cytosol] => ADP [cytosol] + Fe3+ [cytosol] + H+ [cytosol] + phosphate [cytosol]. iron (III) transport via ABC system, periplasmatic (EC 3.6.3.30), no gene assigned.
- Ferrichrome [extracellular space] <=> Ferrichrome [periplasm]. Ferrichrome diffusion extracellular to periplasm, no gene assigned.
- ATP [cytosol] + Ferrichrome [periplasm] + H2O [cytosol] => ADP [cytosol] + Ferrichrome [cytosol] + H+ [cytosol] + phosphate [cytosol]. Ferrichrome transport via ABC module, periplasmatic (EC 3.6.3.34), no gene assigned.
- D-Fructose [extracellular space] <=> D-Fructose [periplasm]. D-Fructose diffusion extracellular to periplasm, no gene assigned.
- D-Fructose [periplasm] + Phosphoenolpyruvate [cytosol] => D-Fructose 1-phosphate [cytosol] + Pyruvate [cytosol]. D-fructose transport via PEP:Pyr PTS, periplasmatic, no gene assigned.
- Fumarate [extracellular space] <=> Fumarate [periplasm]. Fumarate diffusion extracellular to periplasm, no gene assigned.
- Fumarate [periplasm] + 2 H+ [periplasm] => Fumarate [cytosol] + 2 H+ [cytosol]. Fumarate transport via proton symport (2 H), periplasmatic, no gene assigned.
- Fumarate [cytosol] <=> Fumarate [periplasm]. Fumarate transport via diffusion, periplasmatic, no gene assigned.
- D-Galactonate [extracellular space] <=> D-Galactonate [periplasm]. D-Galactonate diffusion extracellular to periplasm, no gene assigned.
- D-Galactonate [periplasm] + H+ [periplasm] <=> D-Galactonate [cytosol] + H+ [cytosol]. D-galactonate transport via proton symport, reversible, periplasmatic, no gene assigned.
- D-Galactarate [extracellular space] <=> D-Galactarate [periplasm]. D-Galactarate diffusion extracellular to periplasm, no gene assigned.
- D-Galactarate [periplasm] + H+ [periplasm] <=> D-Galactarate [cytosol] + H+ [cytosol]. galactarate transport in via proton symport, periplasmatic, no gene assigned.
- galactitol [extracellular space] <=> galactitol [periplasm]. galactitol diffusion extracellular to periplasm, no gene assigned.
- galactitol [periplasm] + Phosphoenolpyruvate [cytosol] => Galactitol 1-phosphate [cytosol] + Pyruvate [cytosol]. Galactitol transport via PEP:Pyr PTS, periplasmatic, no gene assigned.
- D-Glucosamine [extracellular space] <=> D-Glucosamine [periplasm]. D-Glucosamine diffusion extracellular to periplasm, no gene assigned.
- D-Glucosamine [periplasm] + Phosphoenolpyruvate [cytosol] => D-Glucosamine 6-phosphate [cytosol] + Pyruvate [cytosol]. D-glucosamine transport via PEP:Pyr PTS, periplasmatic, no gene assigned.
- glycocholate [extracellular space] <=> glycocholate [periplasm]. Glycocholate diffusion extracellular to periplasm, no gene assigned.
- D-gluconate [extracellular space] <=> D-gluconate [periplasm]. D-gluconate diffusion extracellular to periplasm, no gene assigned.
- D-glucarate(2-) [extracellular space] <=> D-glucarate(2-) [periplasm]. D-glucarate(2-) diffusion extracellular to periplasm, no gene assigned.
- D-glucarate(2-) [periplasm] + H+ [periplasm] <=> D-glucarate(2-) [cytosol] + H+ [cytosol]. glucarate transport in via proton symport, periplasmatic, no gene assigned.
- D-glucose [extracellular space] <=> D-glucose [periplasm]. D-glucose diffusion extracellular to periplasm, no gene assigned.
- ATP [cytosol] + D-glucose [periplasm] + H2O [cytosol] => ADP [cytosol] + D-glucose [cytosol] + H+ [cytosol] + phosphate [cytosol]. D-glucose transport via ABC system, periplasmatic (EC 3.6.3.17), no gene assigned.
- D-glucose [periplasm] + Phosphoenolpyruvate [cytosol] => D-Glucose 6-phosphate [cytosol] + Pyruvate [cytosol]. D-glucose transport via PEP:Pyr PTS, periplasmatic, no gene assigned.
- L-glutamate [extracellular space] <=> L-glutamate [periplasm]. L-glutamate diffusion extracellular to periplasm, no gene assigned.
- L-glutamate [periplasm] + H+ [periplasm] <=> L-glutamate [cytosol] + H+ [cytosol]. L-glutamate transport via proton symport, reversible, periplasmatic, no gene assigned.
- L-glutamate [periplasm] + Sodium [periplasm] <=> L-glutamate [cytosol] + Sodium [cytosol]. Na+/glutamate symport (reversible), periplasmatic, no gene assigned.
- Glycyl-L-asparagine [extracellular space] <=> Glycyl-L-asparagine [periplasm]. Glycyl-L-asparagine diffusion extracellular to periplasm, no gene assigned.
- ATP [cytosol] + Glycyl-L-asparagine [periplasm] + H2O [cytosol] => ADP [cytosol] + Glycyl-L-asparagine [cytosol] + H+ [cytosol] + phosphate [cytosol]. Glycyl-L-asparagine transport via ABC system, periplasmatic, no gene assigned.
- Glycyl-L-aspartate [extracellular space] <=> Glycyl-L-aspartate [periplasm]. Glycyl-L-aspartate diffusion extracellular to periplasm, no gene assigned.
- ATP [cytosol] + Glycyl-L-aspartate [periplasm] + H2O [cytosol] => ADP [cytosol] + Glycyl-L-aspartate [cytosol] + H+ [cytosol] + phosphate [cytosol]. Glycyl-L-aspartate transport via ABC system, periplasmatic, no gene assigned.
- glycine betaine [extracellular space] <=> glycine betaine [periplasm]. glycine betaine diffusion extracellular to periplasm, no gene assigned.
- ATP [cytosol] + glycine betaine [periplasm] + H2O [cytosol] => ADP [cytosol] + glycine betaine [cytosol] + H+ [cytosol] + phosphate [cytosol]. Glycine betaine transport via ABC system, periplasmatic, no gene assigned.
- glycine betaine [periplasm] + H+ [periplasm] <=> glycine betaine [cytosol] + H+ [cytosol]. Glycine betaine transport via proton symport, reversible, periplasmatic, no gene assigned.
- Gly-Cys [extracellular space] <=> Gly-Cys [periplasm]. Gly-Cys diffusion extracellular to periplasm, no gene assigned.
- ATP [cytosol] + Gly-Cys [periplasm] + H2O [cytosol] => ADP [cytosol] + Gly-Cys [cytosol] + H+ [cytosol] + phosphate [cytosol]. Gly-Cys ABC transporter, periplasmatic, no gene assigned.
- Glycyl-L-glutamine [extracellular space] <=> Glycyl-L-glutamine [periplasm]. Glycyl-L-glutamine diffusion extracellular to periplasm, no gene assigned.
- ATP [cytosol] + Glycyl-L-glutamine [periplasm] + H2O [cytosol] => ADP [cytosol] + Glycyl-L-glutamine [cytosol] + H+ [cytosol] + phosphate [cytosol]. Glycyl-L-glutamine transport via ABC system, periplasmatic, no gene assigned.
- Glycyl-L-glutamate [extracellular space] <=> Glycyl-L-glutamate [periplasm]. Glycyl-L-glutamate diffusion extracellular to periplasm, no gene assigned.
- ATP [cytosol] + Glycyl-L-glutamate [periplasm] + H2O [cytosol] => ADP [cytosol] + Glycyl-L-glutamate [cytosol] + H+ [cytosol] + phosphate [cytosol]. Glycyl-L-glutamate transport via ABC system, periplasmatic, no gene assigned.
- Glycylleucine [extracellular space] <=> Glycylleucine [periplasm]. Glycylleucine diffusion extracellular to periplasm, no gene assigned.
- Glycylleucine [periplasm] + H+ [periplasm] => Glycylleucine [cytosol] + H+ [cytosol]. Transport of Glycylleucine by the Apical Pept1 Amino Acid Transporters, periplasmatic, no gene assigned.
- Glycyl-L-methionine [extracellular space] <=> Glycyl-L-methionine [periplasm]. Glycyl-L-methionine diffusion extracellular to periplasm, no gene assigned.
- ATP [cytosol] + Glycyl-L-methionine [periplasm] + H2O [cytosol] => ADP [cytosol] + Glycyl-L-methionine [cytosol] + H+ [cytosol] + phosphate [cytosol]. Glycyl-L-methionine transport via ABC system, periplasmatic, no gene assigned.
- Glycylphenylalanine [extracellular space] <=> Glycylphenylalanine [periplasm]. Glycylphenylalanine diffusion extracellular to periplasm, no gene assigned.
- ATP [cytosol] + Glycylphenylalanine [periplasm] + H2O [cytosol] => ADP [cytosol] + Glycylphenylalanine [cytosol] + H+ [cytosol] + phosphate [cytosol]. Glycyl-L-phenylalanine transport via ABC system, periplasmatic, no gene assigned.
- Glycylproline [extracellular space] <=> Glycylproline [periplasm]. Glycylproline diffusion extracellular to periplasm, no gene assigned.
- ATP [cytosol] + Glycylproline [periplasm] + H2O [cytosol] => ADP [cytosol] + Glycylproline [cytosol] + H+ [cytosol] + phosphate [cytosol]. Glycyl-L-proline transport via ABC system, periplasmatic, no gene assigned.
- Glycyl-L-tyrosine [extracellular space] <=> Glycyl-L-tyrosine [periplasm]. Glycyl-L-tyrosine diffusion extracellular to periplasm, no gene assigned.
- ATP [cytosol] + Glycyl-L-tyrosine [periplasm] + H2O [cytosol] => ADP [cytosol] + Glycyl-L-tyrosine [cytosol] + H+ [cytosol] + phosphate [cytosol]. Glycyl-L-tyrosine transport via ABC system, periplasmatic, no gene assigned.

Subsystem: Transport, periplasmatic